Methane metabolism in Rhizobium meliloti (strain 1021)
Subsystem of Path2Models BMID000000141718, a genome-scale metabolic model of Rhizobium meliloti (strain 1021). It holds 36 reactions and 114 genes.
The model assigns no subsystems; reactions are grouped by the KEGG pathway of their KEGG reaction, so a group may be only a fragment of its pathway. Arrows are two-way because the pipeline did not curate directions.

1. D-fructose-1,6-bisphosphate D-glyceraldehyde-3-phosphate-lyase (glycerone-phosphate-forming) (MNXR2184_i), EC 4.1.2.13
   D-fructofuranose 1,6-bisphosphate(4-) ⇌ D-glyceraldehyde 3-phosphate + glycerone phosphate  (intracellular)
   Genes: SM_b20199 or SM_b21192 or SMc03983 or MetaCyc_GJF6_4807_MONOMER or MetaCyc_GJF6_3625_MONOMER or MetaCyc_GJF6_4293_MONOMER or MetaCyc_GJF6_2834_MONOMER
   KEGG R01068, R01070

2. ATP:glycerone phosphotransferase (MNXR1537_i), EC 2.7.1.29
   H(+) + ADP + glycerone phosphate ⇌ ATP + glycerone  (intracellular)
   Genes: SM_b20307 or SM_b20312 or SM_b20314 or SM_b20767 or MetaCyc_GJF6_3731_MONOMER or MetaCyc_GJF6_3732_MONOMER or MetaCyc_GJF6_3733_MONOMER or MetaCyc_GJF6_3734_MONOMER or MetaCyc_GJF6_4892_MONOMER
   KEGG R01011

3. D-Fructose-1,6-bisphosphate 1-phosphohydrolase (MNXR39683_i), EC 3.1.3.11
   H2O + D-fructofuranose 1,6-bisphosphate(4-) ⇌ beta-D-fructofuranose 6-phosphate(2-) + phosphate  (intracellular)
   Genes: SM_b20202 or MetaCyc_GJF6_3628_MONOMER
   KEGG R00762, R04780

4. ATP:D-fructose-6-phosphate 1-phosphotransferase (MNXR39694_i), EC 2.7.1.11
   H(+) + D-fructofuranose 1,6-bisphosphate(4-) + ADP ⇌ ATP + beta-D-fructofuranose 6-phosphate(2-)  (intracellular)
   Genes: SM_b20202 or MetaCyc_GJF6_2244_MONOMER
   KEGG R00756, R04779

5. 3-Phosphoserine:2-oxoglutarate aminotransferase (MNXR32268_i), EC 2.6.1.52
   2-oxoglutarate + O-phospho-L-serine ⇌ 3-phospho-hydroxypyruvate + L-glutamate  (intracellular)
   Genes: SMc00640 or MetaCyc_GJF6_2797_MONOMER
   KEGG R04173

6. 3-Phospho-D-glycerate:NAD+ 2-oxidoreductase (MNXR4184_i), EC 1.1.1.95
   H(+) + NADH(2-) + 3-phospho-hydroxypyruvate ⇌ 3-phospho-D-glycerate + NAD(+)  (intracellular)
   Genes: SMa1347 or SMc00641 or SMc01622 or MetaCyc_GJF6_2796_MONOMER
   KEGG R01513

7. 2-Phospho-D-glycerate 2,3-phosphomutase (MNXR4195_i), EC 5.4.2.1, 5.4.2.4
   3-phospho-D-glycerate ⇌ 2-phospho-D-glycerate  (intracellular)
   Genes: SMa0527 or SMc00006 or SMc02838 or MetaCyc_GJF6_168_MONOMER
   KEGG R01518

8. 2-phospho-D-glycerate hydro-lyase (phosphoenolpyruvate-forming) (MNXR1898_i), EC 4.2.1.11
   H2O + phosphoenolpyruvate ⇌ 2-phospho-D-glycerate  (intracellular)
   Genes: SMc01028 or MetaCyc_GJF6_5031_MONOMER or MetaCyc_GJF6_5037_MONOMER or MetaCyc_GJF6_5379_MONOMER or MetaCyc_GJF6_5744_MONOMER or MetaCyc_GJF6_1478_MONOMER
   KEGG R00658

9. ATP:(R)-glycerate 2-phosphotransferase (MNXR2757_i), EC 2.7.1.165, 2.7.1.31
   H(+) + 2-phospho-D-glycerate + ADP ⇌ D-glycerate + ATP  (intracellular)
   Genes: MetaCyc_GJF6_4819_MONOMER
   KEGG R08572

10. D-Glycerate:NAD+ 2-oxidoreductase (MNXR2769_i), EC 1.1.1.26, 1.1.1.29, 1.1.1.79, 1.1.1.81
   H(+) + NADH(2-) + 3-hydroxypyruvate ⇌ D-glycerate + NAD(+)  (intracellular)
   Genes: SM_b20678 or SMa1406 or SMa1838 or SMc04389 or MetaCyc_GJF6_2935_MONOMER
   KEGG R01388

11. (S)-malate:NAD+ oxidoreductase (MNXR3464_i), EC 1.1.1.299, 1.1.1.37, 1.1.1.38
   H(+) + NADH(2-) + oxaloacetate ⇌ NAD(+) + (S)-malate  (intracellular)
   Genes: SMc02479 or MetaCyc_GJF6_3133_MONOMER
   KEGG R00342

12. (S)-Malate:CoA ligase (ADP-forming) (MNXR9750_i), EC 6.2.1.9
   CoA + ATP + (S)-malate ⇌ (S)-malyl-CoA + ADP + phosphate  (intracellular)
   Genes: MetaCyc_GJF6_3132_MONOMER
   KEGG R01256

13. (3S)-3-carboxy-3-hydroxypropanoyl-CoA glyoxylate-lyase (acetyl-CoA-forming) (MNXR7109_i), EC 4.1.3.24
   acetyl-CoA(4-) + glyoxylate ⇌ (S)-malyl-CoA  (intracellular)
   KEGG R00473

14. (R)-2-hydroxyacid:NAD+ oxidoreductase (MNXR4857_i), EC 1.1.1.-, 1.1.1.272, 1.1.1.337
   H(+) + NADH(2-) + 3-sulfonatopyruvate(2-) ⇌ (R)-3-sulfolactate + NAD(+)  (intracellular)
   Genes: SMa0265
   KEGG R07136

15. Formate:NAD+ oxidoreductase (MNXR2200_i), EC 1.2.1.2
   formate + NAD(+) ⇌ NADH(2-) + CO(2)  (intracellular)
   Genes: SMa0002 or SMa0005 or SMa0007 or SMa0478 or SMc02524 or SMc02525 or SMc03086 or SMc04444 or MetaCyc_GJF6_5007_MONOMER or MetaCyc_GJF6_3084_MONOMER or MetaCyc_GJF6_3086_MONOMER or MetaCyc_GJF6_3087_MONOMER or MetaCyc_GJF6_3088_MONOMER or MetaCyc_GJF6_5004_MONOMER or MetaCyc_GJF6_5005_MONOMER or MetaCyc_GJF6_5006_MONOMER
   KEGG R00519

16. pyruvate:ferredoxin 2-oxidoreductase (CoA-acetylating) (MNXR56605_i), EC 1.2.7.-, 1.2.7.1
   H(+) + CO(2) + reduced ferredoxin + acetyl-CoA(4-) ⇌ CoA + oxidized ferredoxin + pyruvate  (intracellular)
   Genes: SMc01030 or SMc01031 or SMc01032 or SMc01035 or SMc02487 or SMc03204
   KEGG R01196

17. ATP:pyruvate,water phosphotransferase (MNXR4414_i), EC 2.7.9.2
   H2O + pyruvate + ATP ⇌ 2 H(+) + AMP + phosphoenolpyruvate + phosphate  (intracellular)
   Genes: SMc04005 or MetaCyc_GJF6_953_MONOMER
   KEGG R00199

18. phosphate:oxaloacetate carboxy-lyase (adding phosphate;phosphoenolpyruvate-forming) (MNXR4381_i), EC 4.1.1.31
   H(+) + oxaloacetate + phosphate ⇌ CO(2) + H2O + phosphoenolpyruvate  (intracellular)
   Genes: SMc02562
   KEGG R00345

19. formate:NADP+ oxidoreductase (MNXR6148_i), EC 1.2.1.2, 1.2.1.43
   formate + NADP(+) ⇌ CO(2) + NADPH  (intracellular)
   Genes: SMa0002 or SMa0005 or SMa0007 or SMa0478 or SMc02524 or SMc02525 or SMc03086 or SMc04444 or MetaCyc_GJF6_5007_MONOMER
   KEGG R00134

20. S-(hydroxymethyl)glutathione dehydrogenase (MNXR2062_i), EC 1.-.-.-, 1.1.1.284
   H(+) + NADH(2-) + S-formylglutathionate(1-) ⇌ S-(hydroxymethyl)glutathione(1-) + NAD(+)  (intracellular)
   Genes: SM_b20170 or SMa2113 or SMc01270
   KEGG R06983

21. S-(hydroxymethyl)glutathione synthase (MNXR2064_i), EC 4.4.1.22
   formaldehyde + glutathione ⇌ S-(hydroxymethyl)glutathione(1-)  (intracellular)
   Genes: SM_b20186 or MetaCyc_GJF6_3619_MONOMER
   KEGG R06982

22. methanol:NAD+ oxidoreductase (MNXR640_i), EC 1.1.1.244
   H(+) + NADH(2-) + formaldehyde ⇌ methanol + NAD(+)  (intracellular)
   Genes: SM_b20007 or SMa2379 or SMc00819 or MetaCyc_GJF6_3606_MONOMER
   KEGG R00605

23. Methanol:oxygen oxidereductase (MNXR10335_i), EC 1.1.3.13
   hydrogen peroxide + formaldehyde ⇌ methanol + dioxygen  (intracellular)
   Genes: SM_b20007 or SMa2379 or SMc00819
   KEGG R00608

24. methanol:ferricytochrome-c oxidoreductase (MNXR14745_i), EC 1.1.2.7
   2 H(+) + 2 ferrocytochrome c + formaldehyde ⇌ methanol + 2 ferricytochrome c  (intracellular)
   Genes: SM_b20007 or SMa2379 or SMc00819
   KEGG R01146

25. N,N,N-trimethylamine,NADPH:oxygen oxidoreductase (N-oxide-forming) (MNXR12687_i), EC 1.14.13.148, 1.14.13.8
   H2O + trimethylamine N-oxide + NADP(+) ⇌ trimethylamine + dioxygen + NADPH  (intracellular)
   Genes: SMc04149
   KEGG R05623

26. Trimethylamine methyltransferase (MNXR5085_i), EC 2.1.1.247, 2.1.1.250
   methyl-CoM(1-) + dimethylaminium ⇌ trimethylamine + coenzyme M  (intracellular)
   Genes: SM_b21178 or SMa1478 or SMc00886 or SMc01661 or SMc04330
   KEGG R09124

27. NADH:trimethylamine-N-oxide oxidoreductase (MNXR59372_i), EC 1.6.6.9
   H2O + trimethylamine + FAD ⇌ H(+) + FADH2 + trimethylamine N-oxide  (intracellular)
   Genes: SMc04149
   KEGG R02560

28. O-phospho-L-serine phosphohydrolase (MNXR4486_i), EC 3.1.3.2, 3.1.3.26, 3.1.3.3, 3.1.3.8
   H2O + O-phospho-L-serine ⇌ L-serine + phosphate  (intracellular)
   Genes: SMc01494 or MetaCyc_GJF6_2170_MONOMER
   KEGG R00582

29. L-Serine:glyoxylate aminotransferase (MNXR5465_i), EC 2.6.1.45
   L-serine + glyoxylate ⇌ glycine + 3-hydroxypyruvate  (intracellular)
   Genes: SMa1495 or SMa2139 or SMa2135 or SMc01770 or MetaCyc_GJF6_6169_MONOMER
   KEGG R00588

30. 5,10-Methylenetetrahydrofolate:glycine hydroxymethyltransferase (MNXR2619_i), EC 2.1.2.1
   (6R)-5,10-methylenetetrahydrofolate + H2O + glycine ⇌ L-serine + (6S)-5,6,7,8-tetrahydrofolate  (intracellular)
   Genes: SMa2135 or SMc01770 or SMa2145 or SMc02047 or SMc04148 or SMc04153 or MetaCyc_GJF6_1234_MONOMER or MetaCyc_GJF6_6167_MONOMER
   KEGG R00945

31. 5,10-methylenetetrahydromethanopterin:glycine hydroxymethyltransferase (MNXR18595_i), EC 2.1.2.-, 2.1.2.1
   H2O + glycine + 5,10-methylenetetrahydromethanopterin(3-) ⇌ L-serine + 5,6,7,8-tetrahydromethanopterin(3-)  (intracellular)
   Genes: SMa2135 or SMc01770
   KEGG R09099

32. carbon monoxide dehydrogenase/acetyl-CoA synthase (CODH/ACS) (MNXR18594_i), EC 1.2.7.4, 1.2.99.2, 2.1.1.245, 2.3.1.-, 2.3.1.169
   H(+) + acetyl-CoA(4-) + 5,6,7,8-tetrahydromethanopterin(3-) ⇌ CoA + 5-methyl-5,6,7,8-tetrahydromethanopterin + carbon monoxide(1+)  (intracellular)
   Genes: SM_b20130 or SM_b20131 or SMc03101 or SMc03103
   KEGG R09096

33. acetyl-CoA:phosphate acetyltransferase (MNXR4502_i), EC 2.3.1.8
   CoA + acetyl phosphate(2-) ⇌ acetyl-CoA(4-) + phosphate  (intracellular)
   Genes: SM_b21532 or MetaCyc_GJF6_4405_MONOMER
   KEGG R00230

34. Acetate:CoA ligase (AMP-forming) (MNXR453_i), EC 6.2.1.1
   diphosphate(3-) + AMP + acetyl-CoA(4-) ⇌ CoA + acetate + ATP  (intracellular)
   Genes: SMc00741 or SMc04093 or MetaCyc_GJF6_736_MONOMER or MetaCyc_GJF6_3418_MONOMER
   KEGG R00235

35. ATP:acetate phosphotransferase (MNXR390_i), EC 2.7.2.1, 2.7.2.15
   acetyl phosphate(2-) + ADP ⇌ acetate + ATP  (intracellular)
   Genes: SM_b21184 or MetaCyc_GJF6_4285_MONOMER
   KEGG R00315

36. S-Formylglutathione hydrolase (MNXR4826_i), EC 3.1.2.12
   H2O + S-formylglutathionate(1-) ⇌ H(+) + formate + glutathione  (intracellular)
   Genes: SM_b20171 or SMc01273 or MetaCyc_GJF6_3604_MONOMER or MetaCyc_GJF6_1425_MONOMER
   KEGG R00527